Dehalobacter restrictus SAD (LMSE/Dehalobacter_modelling): C4 photosynthetic carbon assimilation cycle, NAD-ME type
Organism: Dehalobacter restrictus
2 reactions.
The model file names no subsystems; reactions are grouped by the subsystem or pathway that their identifiers have in BiGG, VMH, KEGG or MetaCyc, so a group may be only a fragment of its pathway.

Boundary reactions, extracellular space, both ways: L-Alanine; L-Aspartate.